Methylacidiphylum fumariolicum Pic - GEMv1.0.2 (cristalzucsd/Methylacidiphilum_fumariolicum): Transport, Outer Membrane Porin
Organism: an organism or community that the file does not name
33 reactions.
The model file names no subsystems; reactions are grouped by the subsystem or pathway that their identifiers have in BiGG, VMH, KEGG or MetaCyc, so a group may be only a fragment of its pathway.

1. Iron (II) transport via diffusion (extracellular to periplasm) (FE2tex)
   Fe2+ [extracellular] <-> Fe2+ [periplasm]

2. Potassium transport via diffusion (extracellular to periplasm) (Ktex)
   K+ [extracellular] <-> K+ [periplasm]

3. D-alanyl-D-alanine (DalaDala) transport via diffusion (extracellular to periplasm) (ALAALAtex)
   D-alanyl-D-alanine [extracellular] <-> D-alanyl-D-alanine [periplasm]

4. Ammonia transport via diffusion (extracellular to periplasm) (NH4tex)
   ammonium [extracellular] <-> ammonium [periplasm]

5. Magnesium (Mg+2) transport via diffusion (extracellular to periplasm) (MG2tex)
   Mg2+ [extracellular] <-> Mg2+ [periplasm]

6. Zinc (Zn+2) transport via diffusion (extracellular to periplasm) (Zn2tex)
   Zn2+ [extracellular] <-> Zn2+ [periplasm]

7. Sodium transport via diffusion (extracellular to periplasm) (NAtex)
   Na+ [extracellular] <-> Na+ [periplasm]

8. Phosphate transport via diffusion (extracellular to periplasm) (PItex)
   phosphate [extracellular] <-> phosphate [periplasm]

9. Sulfate transport via diffusion (extracellular to periplasm) (SO4tex)
   sulfate [extracellular] <-> sulfate [periplasm]

10. Molybdate transport via diffusion (extracellular to periplasm) (MOBDtex)
   molybdate [extracellular] <-> molybdate [periplasm]

11. Hydrogen transport via diffusion (extracellular to periplasm) (H2tex)
   H2 [extracellular] <-> H2 [periplasm]

12. CO2 transport via diffusion (extracellular to periplasm) (CO2tex)
   CO2 [extracellular] <-> CO2 [periplasm]

13. Methanol transport via diffusion (extracellular to periplasm) (MEOHtex)
   methanol [extracellular] <-> methanol [periplasm]

14. H2O transport via diffusion (extracellular to periplasm) (H2Otex)
   H2O [extracellular] <-> H2O [periplasm]

15. Oxygen transport via diffusion (extracellular to periplasm) (O2tex)
   dioxygen [extracellular] <-> dioxygen [periplasm]

16. Copper (Cu+2) transport via diffusion (extracellular to periplasm) (CU2tex)
   Copper [extracellular] <-> Copper [periplasm]

17. Calcium (Ca+2) transport via diffusion (extracellular to periplasm) (CA2tex), EC 3.6.3.8
   Calcium [extracellular] <-> Calcium [periplasm]

18. Cobalt (Co+2) transport via diffusion (extracellular to periplasm) (COBALT2tex)
   Cobalt [extracellular] <-> Cobalt [periplasm]

19. Manganese (Mn+2) transport via diffusion (extracellular to periplasm) (MNtex)
   Manganese [extracellular] <-> Manganese [periplasm]

20. Chloride (Cl-1) transport via diffusion (extracellular to periplasm) (CLtex)
   Chloride [extracellular] <-> Chloride [periplasm]

21. L-methionine transport via diffusion (extracellular to periplasm) (METtex)
   L-methionine [extracellular] <-> L-methionine [periplasm]

22. Formate transport via diffusion (extracellular to periplasm) (FORtex)
   formate [extracellular] <-> formate [periplasm]

23. Succinate transport via diffusion (extracellular to periplasm) (SUCCtex)
   succinate [extracellular] <-> succinate [periplasm]

24. Alpha-ketoglutarate transport via diffusion (extracellular to periplasm) (AKGtex)
   2-oxoglutarate [extracellular] <-> 2-oxoglutarate [periplasm]

25. Acetate transport via diffusion (extracellular to periplasm) (ACtex)
   acetate [extracellular] <-> acetate [periplasm]

26. Pyruvate transport via diffusion (extracellular to periplasm) (PYRtex)
   pyruvate [extracellular] <-> pyruvate [periplasm]

27. L-lactate transport via diffusion (extracellular to periplasm) (L_LACtex)
   (S)-lactate [extracellular] <-> (S)-lactate [periplasm]

28. Ethanol transport via diffusion (extracellular to periplasm) (ETOHtex)
   ethanol [extracellular] <-> ethanol [periplasm]

29. Cyanate transport via diffusion (extracellular to periplasm) (CYNTtex)
   cyanate [extracellular] <-> cyanate [periplasm]

30. Nitrite transport via diffusion (extracellular to periplasm) (NO2tex)
   nitrite [extracellular] <-> nitrite [periplasm]

31. Nitrate transport via diffusion (extracellular to periplasm) (NO3tex)
   Nitrate [extracellular] <-> Nitrate [periplasm]

32. Nitrious oxide transport via diffusion (extracellular to periplasm) (N2Otex)
   Nitrous oxide [extracellular] <-> Nitrous oxide [periplasm]

33. Nitric oxide transport via diffusion (extracellular to periplasm) (NOtex)
   Nitric oxide [extracellular] <-> Nitric oxide [periplasm]